One subsystem of filtered-Reactions.tbl (DriesClose/Validation-PaRMMoSaHN), a genome-scale metabolic model of an organism or community that the file does not name: 7 reactions and 1 gene.

reaction | equation | compartment | EC | gene rule | PMID
GTP 7,8-8,9-dihydrolase | H2O + GTP -> 2 H+ + Formate + 7,8-Dihydroneopterin 3'-triphosphate | cytosol | 3.5.4.16 | KDHFCO_07010 | -
formamidopyrimidine nucleoside triphosphate amidohydrolase | H2O + Formamidopyrimidine nucleoside triphosphate <-> H+ + Formate + 2,5-Diaminopyrimidine nucleoside triphosphate | cytosol | 3.5.4.16 | KDHFCO_07010 | -
2,5-Diaminopyrimidine nucleoside triphosphate mutase | 2,5-Diaminopyrimidine nucleoside triphosphate <-> 2,5-Diamino-6-(5'-triphosphoryl-3',4'-trihydroxy-2'-oxopentyl)- amino-4-oxopyrimidine | cytosol | 3.5.4.16 | KDHFCO_07010 | -
2-Amino-4-hydroxy-6-(erythro-1,2,3-trihydroxypropyl) dihydropteridine triphosphate hydrolase | 2,5-Diamino-6-(5'-triphosphoryl-3',4'-trihydroxy-2'-oxopentyl)- amino-4-oxopyrimidine -> H2O + 7,8-Dihydroneopterin 3'-triphosphate | cytosol | 3.5.4.16 | KDHFCO_07010 | -
GTP 8,9-hydrolase | H2O + GTP -> H+ + Formamidopyrimidine nucleoside triphosphate | cytosol | 3.5.4.16 | KDHFCO_07010 | -
ATP:2-amino-4-hydroxy-6-hydroxymethyl-7,8-dihydropteridine 6'-pyrophosphotransferase | ATP + 6-hydroxymethyl dihydropterin -> H+ + AMP + 2-Amino-4-hydroxy-6-hydroxymethyl-7-8-dihydropteridinediphosphate | cytosol | 2.7.6.3 | KDHFCO_07010 | -
2-amino-4-hydroxy-6-hydroxymethyldihydropteridine diphosphokinase | ATP + 2-amino-6-[1-hydroxyethyl]-7-methyl-7,8-dihydropterin -> 2 H+ + AMP + [1-(2-amino-7-methyl-4-oxo-7,8-dihydro-3H-pteridin-6-yl)]ethyl diphosphate | cytosol | 2.7.6.3 | KDHFCO_07010 | -

Subsystem: 6-hydroxymethyl-dihydropterin diphosphate biosynthesis I